CoA synthesis in Listeria monocytogenes serotype 7 SLCC 2482
Subsystem of AGORA 1.03 Listeria monocytogenes serotype 7 SLCC 2482, a genome-scale metabolic model of Listeria monocytogenes serotype 7 SLCC 2482. It holds 10 reactions and 10 genes.

reaction | equation | compartment | EC | gene rule | PMID
ACPS1: acyl-carrier protein synthase | apoprotein + CoA -> acyl carrier protein + H+ + adenosine 3,5-bismonophosphate(4-) | cytosol | 2.7.8.7 | 863767.5.peg.933 | -
MOHMT: 3-methyl-2-oxobutanoate hydroxymethyltransferase | 3-methyl-2-oxobutanoate + H2O + 5,10-Methylenetetrahydrofolate -> 2-Dehydropantoate + 5,6,7,8-Tetrahydrofolate | cytosol | 2.1.2.11 | 863767.5.peg.1967 | -
DPRr: 2 dehydropantoate 2 reductase | 2-Dehydropantoate + H+ + NADPH <-> NADP+ + (R)-Pantoate | cytosol | - | 863767.5.peg.2107 or 863767.5.peg.2046 | -
PANTS: pantothenate synthase | beta-alanine + ATP + (R)-Pantoate -> AMP + H+ + (R)-Pantothenate + Diphosphate | cytosol | 6.3.2.1 | 863767.5.peg.1966 | -
PNTK: Pantothenate Kinase | ATP + (R)-Pantothenate -> D-4-Phosphopantothenate + ADP + H+ | cytosol | 2.7.1.33 | 863767.5.peg.223 or 863767.5.peg.973 | -
PPNCL3: Phosphopantothenate-Cysteine Ligase | D-4-Phosphopantothenate + ATP + L-cysteine -> N-((R)-4-Phosphopantothenoyl)-L-cysteine + AMP + H+ + Diphosphate | cytosol | 6.3.2, 6.3.2.5 | 863767.5.peg.1891 | -
PPCDC: Phosphopantothenoylcysteine Decarboxylase | N-((R)-4-Phosphopantothenoyl)-L-cysteine + H+ -> CO2 + Pantetheine 4-phosphate | cytosol | 4.1.1.36 | 863767.5.peg.1891 and 863767.5.peg.1891 | -
PTPAT: Phosphopantetheine Adenylyltransferase (Ec 2.7.7.3) | ATP + H+ + Pantetheine 4-phosphate -> Dephospho-CoA + Diphosphate | cytosol | - | 863767.5.peg.2114 | -
DPCOAK: Dephospho Coenzyme A Kinase | ATP + Dephospho-CoA -> ADP + CoA + H+ | cytosol | 2.7.1.24 | 863767.5.peg.1625 | -
r0671: (R)-4-Phosphopantothenate:L-Cysteine Ligase Ec:6.3.2.5 | D-4-Phosphopantothenate + CTP + L-cysteine -> N-((R)-4-Phosphopantothenoyl)-L-cysteine + CMP + H+ + Diphosphate | cytosol | - | 863767.5.peg.1891 | -

Genes: 863767.5.peg.933, 863767.5.peg.1625, 863767.5.peg.2107, 863767.5.peg.2046, 863767.5.peg.1967, 863767.5.peg.1966, 863767.5.peg.223, 863767.5.peg.973, 863767.5.peg.1891, 863767.5.peg.2114